Nucleotide salvage pathway in Escherichia coli O26 H11 str CVM10026
Subsystem of AGORA2 Escherichia coli O26 H11 str CVM10026, a genome-scale metabolic model of Escherichia coli O26 H11 str CVM10026, version 2.01. It holds 4 reactions and 4 genes.

1. Adenine Phosphoribosyltransferase (ADPT), EC 2.4.2.7, 2.4.2.8
   Adenine + 5-Phospho-alpha-D-ribose 1-diphosphate → AMP + Diphosphate  (cytosol)
   Genes: BC59_RS05920
   Rhea 16612; KEGG R00190; MetaNetX MNXR95482

2. Guanine Phosphoribosyltransferase (GUAPRT), EC 2.4.2.22, 2.4.2.7, 2.4.2.8
   Guanine + 5-Phospho-alpha-D-ribose 1-diphosphate → GMP + Diphosphate  (cytosol)
   Genes: BC59_RS04640 or BC59_RS14515
   Rhea 25427; KEGG R01229; MetaNetX MNXR100409

3. Hypoxanthine Phosphoribosyltransferase (Hypoxanthine) (HXPRT), EC 2.4.2.8
   Hypoxanthine + 5-Phospho-alpha-D-ribose 1-diphosphate → IMP + Diphosphate  (cytosol)
   Genes: BC59_RS04640
   Rhea 17976; KEGG R01132; MetaNetX MNXR100752

4. uracil phosphoribosyltransferase (UPPRT), EC 2.4.2.9
   5-Phospho-alpha-D-ribose 1-diphosphate + uracil → Diphosphate + UMP  (cytosol)
   Genes: BC59_RS07160 and unknown gene
   KEGG R00966; MetaNetX MNXR105142

Genes: BC59_RS05920, BC59_RS04640, BC59_RS14515, BC59_RS07160